Glycolysis / Gluconeogenesis in Clostridiales bacterium S5-A14a (metagenomic species pangenome msp_1259c)
Subsystem of Gut microbiome atlas model msp_1259c, a genome-scale metabolic model of Clostridiales bacterium S5-A14a (metagenomic species pangenome msp_1259c). It holds 12 reactions.
The model file names no subsystems; reactions are grouped by the subsystem or pathway that their identifiers have in BiGG, VMH, KEGG or MetaCyc, so a group may be only a fragment of its pathway.

1. 2-Phospho-D-glycerate hydro-lyase (rxn00459), EC 4.2.1.11
   2-Phospho-D-glycerate <-> H2O + Phosphoenolpyruvate  (cytosol)

2. ATP:pyruvate O2-phosphotransferase (rxn00148), EC 2.7.1.40
   ADP + Phosphoenolpyruvate -> ATP + Pyruvate  (cytosol)

3. pyruvate:ferredoxin 2-oxidoreductase (CoA-acetylating) (rxn13974), EC 1.2.7.1
   CoA + Pyruvate + 2 Oxidizedferredoxin -> CO2 + Acetyl-CoA + 2 H+ + 2 Reducedferredoxin  (cytosol)

4. acetyl-CoA:enzyme N6-(dihydrolipoyl)lysine S-acetyltransferase (rxn01871), EC 2.3.1.12
   Acetyl-CoA + Dihydrolipoamide <-> CoA + S-Acetyldihydrolipoamide  (cytosol)

5. Ethanol:NAD+ oxidoreductase (rxn00543), EC 1.1.1.1, 1.1.1.71
   NAD + Ethanol <-> NADH + H+ + Acetaldehyde  (cytosol)

6. Acetaldehyde:NAD+ oxidoreductase (rxn00506), EC 1.2.1.3, 1.2.1.5
   H2O + NAD + Acetaldehyde -> NADH + Acetate + 2 H+  (cytosol)

7. Acetate:CoA ligase (AMP-forming) (rxn00175), EC 6.2.1.1
   ATP + CoA + Acetate + H+ -> PPi + AMP + Acetyl-CoA  (cytosol)

8. alpha-D-Glucose 1-phosphate 1,6-phosphomutase (rxn00704), EC 5.4.2.2, 5.4.2.5
   Glucose-1-phosphate <-> D-glucose-6-phosphate  (cytosol)

9. D-Glyceraldehyde-3-phosphate ketol-isomerase (rxn00747), EC 5.3.1.1
   Glyceraldehyde3-phosphate <-> Glycerone-phosphate  (cytosol)

10. D-Glyceraldehyde-3-phosphate:NAD+ oxidoreductase(phosphorylating) (rxn00781), EC 1.2.1.12, 1.2.1.13, 1.2.1.59
   NAD + Phosphate + Glyceraldehyde3-phosphate <-> NADH + 1,3-Bisphospho-D-glycerate  (cytosol)

11. ATP:3-phospho-D-glycerate 1-phosphotransferase (rxn01100), EC 2.7.2.3
   ADP + 1,3-Bisphospho-D-glycerate -> ATP + H+ + 3-Phosphoglycerate  (cytosol)

12. 2-Phospho-D-glycerate 2,3-phosphomutase (rxn01106), EC 5.4.2.1, 5.4.2.4
   2-Phospho-D-glycerate <-> 3-Phosphoglycerate  (cytosol)